Nostoc-punctiforme (paromita98/RECONSTRUCTION-OF-GENOME-SCALE-METABOLIC-MODEL): L-ornithine biosynthesis II
Organism: Nostoc punctiforme
5 reactions and 3 genes.

1. L-Ornithine:2-oxo-acid aminotransferase, EC 2.6.1.13
   2-Oxoglutarate + Ornithine <-> L-Glutamate + L-Glutamate5-semialdehyde  (cytosol)

2. ATP:L-glutamate 5-phosphotransferase, EC 2.7.2.11
   ATP + L-Glutamate <-> ADP + L-Glutamyl 5-phosphate  (cytosol)
   Genes: NC_010628_1_412927_414012

3. L-glutamate-5-semialdehyde:NADP+ 5-oxidoreductase (phosphorylating), EC 1.2.1.41
   H+ + NADPH + L-Glutamyl 5-phosphate -> Phosphate + NADP + L-Glutamate5-semialdehyde  (cytosol)
   Genes: NC_010628_1_352555_351392 or NC_010628_1_7987664_7986456

4. L-ornithine:2-oxoglutarate aminotransferase, EC 2.6.1.13
   2-Oxoglutarate + Ornithine -> H2O + H+ + L-Glutamate + 3,4-Dihydro-2H-Pyrrole-2-carboxylate  (cytosol)

5. (S)-4-Amino-5-oxopentanoate:NADP+ 5-oxidoreductase, EC 1.2.1.41
   NADPH + L-Glutamyl 1-phosphate -> Phosphate + NADP + L-Glutamate1-semialdehyde  (cytosol)
   Genes: NC_010628_1_352555_351392 or NC_010628_1_7987664_7986456

Genes: NC_010628_1_412927_414012, NC_010628_1_352555_351392, NC_010628_1_7987664_7986456